Propanoate metabolism in Campylobacter hominis ATCC BAA-381
Subsystem of AGORA 1.03 Campylobacter hominis ATCC BAA-381, a genome-scale metabolic model of Campylobacter hominis ATCC BAA-381. It holds 3 reactions and 3 genes.

1. Acetoacetyl Coenzyme A:Acetate Coa-Transferase (AACOAT), EC 6.2.1.16
   acetoacetate + ATP + CoA => Acetoacetyl-CoA + AMP + Diphosphate  (cytosol)
   Genes: 6666666.58932.peg.1690

2. Phosphate acetyltransferase (PTA2), EC 2.3.1.222, 2.3.1.8
   phosphate + Propanoyl-CoA => CoA + Propanoyl phosphate  (cytosol)
   Genes: 6666666.58932.peg.1156

3. Propionate kinase (PPAKr), EC 2.7.2.15
   ADP + Propanoyl phosphate <=> ATP + propionate  (cytosol)
   Genes: 6666666.58932.peg.1155

Genes: 6666666.58932.peg.1690, 6666666.58932.peg.1155, 6666666.58932.peg.1156